Antarctobacter_heliothermus (AuReMe/HoloInteract): glyphosate degradation III
Organism: Antarctobacter heliothermus
7 reactions and 25 genes.
The model file names no subsystems; reactions are grouped by the subsystem or pathway that their identifiers have in BiGG, VMH, KEGG or MetaCyc, so a group may be only a fragment of its pathway.

- glyphosate + ATP -> α-D-ribose-1-[N-(phosphonomethyl)glycine] 5-triphosphate + adenine in the cytosol. RXN-17957, encoded by (BSI__Pflu_U_BE1__k141_45073_3) or (BSI__Pflu_U_BE1__k141_98545_6) or (BSI__Pflu_U_BE1__k141_164704_10) or (BSI__Pflu_U_BE1__k141_98545_7) or (BSI__Pflu_U_BE1__k141_164704_4) or (BSI__Pflu_U_BE1__k141_45073_7) or (BSI__Pflu_U_BE1__k141_45073_4) or (BSI__Pflu_U_BE1__k141_164704_5) or (BSI__Pflu_U_BE1__k141_98545_3) or (BSI__Pflu_U_BE1__k141_164704_3) or (BSI__Pflu_U_BE1__k141_45073_2).
- adenine + 5-phospho-α-D-ribose 1-diphosphate -> AMP + diphosphate in the cytosol. AMP:pyrophosphate phosphoribosyltransferase, encoded by BSI__Pflu_U_BE1__k141_161218_1.
- α-D-ribose-1-[N-(phosphonomethyl)glycine] 5-triphosphate + H2O -> α-D-ribose-1-[N-(phosphonomethyl)glycine] 5-phosphate + diphosphate + H+ in the cytosol. RXN-17958, encoded by (BSI__Pflu_U_BE1__k141_137483_2) or (BSI__Pflu_U_BE1__k141_98545_2) or (BSI__Pflu_U_BE1__k141_169814_5) or (BSI__Pflu_U_BE1__k141_164704_1) or (BSI__Pflu_U_BE1__k141_164704_13) or (BSI__Pflu_U_BE1__k141_152137_15) or (BSI__Pflu_U_BE1__k141_27251_10).
- S-adenosyl-L-methionine + α-D-ribose-1-[N-(phosphonomethyl)glycine] 5-phosphate + a reduced two electron carrier -> 5-phospho-α-D-ribose 1,2-cyclic phosphate + sarcosine + 5'-deoxyadenosine + L-methionine + an oxidized electron carrier in the cytosol. RXN-17959, encoded by (BSI__Pflu_U_BE1__k141_98545_5) or (BSI__Pflu_U_BE1__k141_45073_5) or (BSI__Pflu_U_BE1__k141_164704_7).
- 5-phospho-α-D-ribose 1,2-cyclic phosphate + H2O -> H+ + α-D-ribose 1,5-bisphosphate in the cytosol. phosphoribosyl 1,2-cyclic phosphodiesterase, encoded by BSI__Pflu_U_BE1__k141_128489_3.
- α-D-ribose 1,5-bisphosphate + ATP -> 5-phospho-α-D-ribose 1-diphosphate + ADP in the cytosol. ATP:ribose-1,5-bisphosphate phosphotransferase, encoded by BSI__Pflu_U_BE1__k141_164704_11.
- H2O + diphosphate -> H+ + 2 phosphate in the cytosol. Pyrophosphate phosphohydrolase, encoded by BSI__Pflu_U_BE1__k141_178206_1.

Genes: BSI__Pflu_U_BE1__k141_137483_2, BSI__Pflu_U_BE1__k141_98545_2, BSI__Pflu_U_BE1__k141_169814_5, BSI__Pflu_U_BE1__k141_164704_1, BSI__Pflu_U_BE1__k141_164704_13, BSI__Pflu_U_BE1__k141_152137_15, BSI__Pflu_U_BE1__k141_27251_10, BSI__Pflu_U_BE1__k141_164704_11, BSI__Pflu_U_BE1__k141_128489_3, BSI__Pflu_U_BE1__k141_161218_1, BSI__Pflu_U_BE1__k141_98545_5, BSI__Pflu_U_BE1__k141_45073_5, BSI__Pflu_U_BE1__k141_164704_7, BSI__Pflu_U_BE1__k141_45073_3, BSI__Pflu_U_BE1__k141_98545_6, BSI__Pflu_U_BE1__k141_164704_10, BSI__Pflu_U_BE1__k141_98545_7, BSI__Pflu_U_BE1__k141_164704_4, BSI__Pflu_U_BE1__k141_45073_7, BSI__Pflu_U_BE1__k141_45073_4, BSI__Pflu_U_BE1__k141_164704_5, BSI__Pflu_U_BE1__k141_98545_3, BSI__Pflu_U_BE1__k141_164704_3, BSI__Pflu_U_BE1__k141_45073_2, BSI__Pflu_U_BE1__k141_178206_1